Cardiolipin Biosynthesis CL(22:5(4Z,7Z,10Z,13Z,16Z)/16:0/20:2(11Z,14Z)/20:3(11Z,14Z,17Z)) (PW235677)

Organism: Homo sapiens
Category: Metabolic

Description
Cardiolipin (CL) is an important component of the inner mitochondrial membrane where it constitutes about 20% of the total lipid composition. It is essential for the optimal function of numerous enzymes that are involved in mitochondrial energy metabolism (Wikipedia). Cardiolipin biosynthesis occurs mainly in the mitochondria, but there also exists an alternative synthesis route for CDP-diacylglycerol that takes place in the endoplasmic reticulum. This second route may supplement this pathway. All membrane-localized enzymes are coloured dark green in the image. First, dihydroxyacetone phosphate (or glycerone phosphate) from glycolysis is used by the cytosolic enzyme glycerol-3-phosphate dehydrogenase [NAD(+)] to synthesize sn-glycerol 3-phosphate. Second, the mitochondrial outer membrane enzyme glycerol-3-phosphate acyltransferase esterifies an acyl-group to the sn-1 position of sn-glycerol 3-phosphate to form 1-acyl-sn-glycerol 3-phosphate (lysophosphatidic acid or LPA). Third, the enzyme 1-acyl-sn-glycerol-3-phosphate acyltransferase converts LPA into phosphatidic acid (PA or 1,2-diacyl-sn-glycerol 3-phosphate) by esterifying an acyl-group to the sn-2 position of the glycerol backbone. PA is then transferred to the inner mitochondrial membrane to continue cardiolipin synthesis. Fourth, magnesium-dependent phosphatidate cytidylyltransferase catalyzes the conversion of PA into CDP-diacylglycerol. Fifth, CDP-diacylglycerol--glycerol-3-phosphate 3-phosphatidyltransferase synthesizes phosphatidylglycerophosphate (PGP). Sixth, phosphatidylglycerophosphatase and protein-tyrosine phosphatase dephosphorylates PGP to form phosphatidylglycerol (PG). Last, cardiolipin synthase catalyzes the synthesis of cardiolipin by transferring a phosphatidyl group from a second CDP-diacylglycerol to PG. It requires a divalent metal cation cofactor.

Reactions among these elements
1. Cytidine triphosphate + PA(22:5(4Z,7Z,10Z,13Z,16Z)/16:0) => Pyrophosphate + CDP-DG(22:5(4Z,7Z,10Z,13Z,16Z)/16:0); catalyst: Phosphatidate cytidylyltransferase 2 (CDS2)
2. Dihydroxyacetone phosphate + NADH => Glycerol 3-phosphate + NAD; catalyst: Glycerol-3-phosphate dehydrogenase [NAD(+)], cytoplasmic (GPD1)
3. CDP-DG(22:5(4Z,7Z,10Z,13Z,16Z)/16:0) + Glycerol 3-phosphate => PGP(22:5(4Z,7Z,10Z,13Z,16Z)/16:0) + Cytidine monophosphate; catalyst: CDP-diacylglycerol--glycerol-3-phosphate 3-phosphatidyltransferase, mitochondrial (PGS1)
4. Osbondoyl-CoA + Glycerol 3-phosphate => Coenzyme A + LysoPA(22:5(4Z,7Z,10Z,13Z,16Z)/0:0); catalyst: Glycerol-3-phosphate acyltransferase (GPAM)

Proteins
Glycerol-3-phosphate dehydrogenase [NAD(+)], cytoplasmic (GPD1, P21695); 1-Acyl-sn-glycerol-3-phosphate acyltransferase epsilon (AGPAT5, Q9NUQ2); Phosphatidate cytidylyltransferase 2 (CDS2, O95674); CDP-diacylglycerol--glycerol-3-phosphate 3-phosphatidyltransferase, mitochondrial (PGS1, Q32NB8); Phosphatidylglycerophosphatase and protein-tyrosine phosphatase 1 (PTPMT1, Q8WUK0); Cardiolipin synthase (CRLS1, Q9UJA2); Glycerol-3-phosphate acyltransferase

Genes in the diagram
GPAM

Metabolites
CDP-DG(22:5(4Z,7Z,10Z,13Z,16Z)/16:0); Coenzyme A; Cytidine monophosphate; Cytidine triphosphate; Dihydroxyacetone phosphate; Glycerol 3-phosphate; Hydrogen Ion; LysoPA(22:5(4Z,7Z,10Z,13Z,16Z)/0:0); NAD; NADH; Osbondoyl-CoA; PA(22:5(4Z,7Z,10Z,13Z,16Z)/16:0); PG(16:0/16:0); PGP(22:5(4Z,7Z,10Z,13Z,16Z)/16:0); Phosphate; Pyrophosphate; Water

References
PMID 16678169, PMID 21173190, PMID 22409430, PMID 16460752